Nucleotide Metabolism in an organism or community that the file does not name
Subsystem of mut-medium (babakml/FBA_perturbation), a genome-scale metabolic model of an organism or community that the file does not name. It holds 3 reactions and 5 genes.
The model file names no subsystems; reactions are grouped by the subsystem or pathway that their identifiers have in BiGG, VMH, KEGG or MetaCyc, so a group may be only a fragment of its pathway.

1. dihydoorotic acid dehydrogenase (NAD), EC 1.3.1.14
   NAD+ + dhor_S <=> Orotate + H+ + NADH  (cytosol)
   Genes: (EF0285 and EF2561) or (EF1714 and EF1715)

2. CTP synthase (NH3), EC 6.3.4.2
   Ammonium + UTP + ATP => Phosphate + CTP + ADP + 2 H+  (cytosol)
   Genes: unknown gene

3. adenylate kinase (Inorganic triphosphate), EC 2.7.4.3
   AMP + Inorganic triphosphate <=> Diphosphate + ADP  (cytosol)
   Genes: EF0228

Genes: EF0285, EF2561, EF1714, EF1715, EF0228